Purine synthesis in Parabacteroides goldsteinii dnLKV18
Subsystem of AGORA 1.03 Parabacteroides goldsteinii dnLKV18, a genome-scale metabolic model of Parabacteroides goldsteinii dnLKV18. It holds 11 reactions and 11 genes.

1. adenylsuccinate lyase (ADSL1r), EC 4.3.2.2
   N6-(1,2-Dicarboxyethyl)-AMP <-> AMP + Fumarate  (cytosol)
   Genes: 1235789.3.peg.2906

2. adenylosuccinate lyase (ADSL2r), EC 4.3.2.2
   (S)-2-[5-Amino-1-(5-phospho-D-ribosyl)imidazole-4-carboxamido]succinate <-> 5-Amino-1-(5-Phospho-D-ribosyl)imidazole-4-carboxamide + Fumarate  (cytosol)
   Genes: 1235789.3.peg.2906

3. Phosphoribosylaminoimidazolecarboxamide Formyltransferase (AICART), EC 2.1.2.3
   10-Formyltetrahydrofolate + 5-Amino-1-(5-Phospho-D-ribosyl)imidazole-4-carboxamide <-> 5-Formamido-1-(5-phospho-D-ribosyl)imidazole-4-carboxamide + 5,6,7,8-Tetrahydrofolate  (cytosol)
   Genes: 1235789.3.peg.2245 or 1235789.3.peg.4134

4. IMP Cyclohydrolase (IMPC), EC 2.1.2.3, 3.5.4.10
   H2O + IMP <-> 5-Formamido-1-(5-phospho-D-ribosyl)imidazole-4-carboxamide  (cytosol)
   Genes: 1235789.3.peg.2245 or 1235789.3.peg.4134

5. Glutamine Phosphoribosyldiphosphate Amidotransferase (GLUPRT), EC 2.4.2.14
   L-glutamine + H2O + 5-Phospho-alpha-D-ribose 1-diphosphate -> L-glutamate(1-) + Diphosphate + 5-Phospho-beta-D-ribosylamine  (cytosol)
   Genes: 1235789.3.peg.136 or 1235789.3.peg.1889

6. phosphoribosylglycinamide synthetase (PRAGS)
   ATP + Glycine + 5-Phospho-beta-D-ribosylamine -> ADP + N1-(5-Phospho-D-ribosyl)glycinamide + H+ + phosphate  (cytosol)
   Genes: 1235789.3.peg.3879

7. phosphoribosylglycinamide formyltransferase, irreversible (GARFTi)
   10-Formyltetrahydrofolate + N1-(5-Phospho-D-ribosyl)glycinamide -> N2-Formyl-N1-(5-phospho-D-ribosyl)glycinamide + H+ + 5,6,7,8-Tetrahydrofolate  (cytosol)
   Genes: 1235789.3.peg.3516

8. Phosphoribosylformylglycinamidine Synthase (PRFGS), EC 6.3.5.3
   ATP + N2-Formyl-N1-(5-phospho-D-ribosyl)glycinamide + L-glutamine + H2O -> ADP + 2-(Formamido)-N1-(5-phospho-D-ribosyl)acetamidine + L-glutamate(1-) + H+ + phosphate  (cytosol)
   Genes: 1235789.3.peg.4402

9. phosphoribosylaminoimidazole synthase (PRAIS), EC 6.3.3.1
   ATP + 2-(Formamido)-N1-(5-phospho-D-ribosyl)acetamidine -> ADP + 5-amino-1-(5-phospho-D-ribosyl)imidazole + 2 H+ + phosphate  (cytosol)
   Genes: 1235789.3.peg.5273

10. Phosphoribosylaminoimidazole carboxylase (AIRC4)
   5-amino-1-(5-phospho-D-ribosyl)imidazole + ATP + Bicarbonate -> 5-amino-1-(5-phospho-D-ribosyl)imidazole-4-carboxylate + ADP + H+ + phosphate  (cytosol)
   Genes: 1235789.3.peg.4013

11. phosphoribosylaminoimidazolesuccinocarboxamide synthase (PRASCSi), EC 6.3.2.6
   5-amino-1-(5-phospho-D-ribosyl)imidazole-4-carboxylate + L-aspartate(1-) + ATP -> (S)-2-[5-Amino-1-(5-phospho-D-ribosyl)imidazole-4-carboxamido]succinate + ADP + H+ + phosphate  (cytosol)
   Genes: 1235789.3.peg.5428

Genes: 1235789.3.peg.2906, 1235789.3.peg.2245, 1235789.3.peg.4134, 1235789.3.peg.4013, 1235789.3.peg.3516, 1235789.3.peg.136, 1235789.3.peg.1889, 1235789.3.peg.3879, 1235789.3.peg.5273, 1235789.3.peg.5428, 1235789.3.peg.4402